883158.3 (emmamglass/ProbioticsAndWomensHealth): genome-scale metabolic model of Prevotella micans F0438
File 883158.3.sbml in the GitHub repository emmamglass/ProbioticsAndWomensHealth.

The model has 827 reactions, 901 metabolites and 516 genes. Metabolites by compartment: cytosol 852, extracellular 49.
The model file names no subsystems; reactions are grouped by the subsystem or pathway that their identifiers have in BiGG, VMH, KEGG or MetaCyc, so a group may be only a fragment of its pathway.

Subsystems (reactions, genes):
- Reactions with no subsystem: 87, 69
- Purine metabolism: 66, 57
- Pyrimidine metabolism: 53, 42
- Exchange and demand reactions: 50, 0
- Transport: 44, 0
- Fatty acid biosynthesis: 41, 20
- Ubiquinone and other terpenoid-quinone biosynthesis: 23, 16
- Glycolysis / Gluconeogenesis: 20, 26
- Galactose metabolism: 19, 13
- Cysteine and methionine metabolism: 17, 15
- Nicotinate and nicotinamide metabolism: 15, 17
- One carbon pool by folate: 15, 10
- Glycine, serine and threonine metabolism: 14, 18
- Lipopolysaccharide biosynthesis: 13, 17
- Phenylalanine, tyrosine and tryptophan biosynthesis: 13, 14
- Porphyrin and chlorophyll metabolism: 13, 14
- Lysine biosynthesis: 13, 12
- Folate biosynthesis: 12, 11
- Fructose and mannose metabolism: 12, 16
- Terpenoid backbone biosynthesis: 11, 9
- Pentose phosphate pathway: 11, 11
- Amino sugar and nucleotide sugar metabolism: 10, 12
- Starch and sucrose metabolism: 10, 12
- Alanine, aspartate and glutamate metabolism: 9, 12
- Riboflavin metabolism: 9, 7
- Valine, leucine and isoleucine degradation: 9, 5
- Pantothenate and CoA biosynthesis: 9, 7
- Glycerophospholipid metabolism: 8, 7
- Arginine and proline metabolism: 8, 7
- Drug metabolism - other enzymes: 8, 7
- Vitamin B6 metabolism: 8, 5
- Thiamine metabolism: 7, 9
- Pyruvate metabolism: 7, 9
- Peptidoglycan biosynthesis: 6, 11
- Chlorocyclohexane and chlorobenzene degradation: 6, 3
- Streptomycin biosynthesis: 6, 9
- Phenylalanine metabolism: 6, 7
- Citrate cycle (TCA cycle): 5, 9
- Selenocompound metabolism: 5, 13
- Carotenoid biosynthesis: 5, 1
- Histidine metabolism: 4, 5
- Nitrogen metabolism: 4, 8
- Propanoate metabolism: 4, 4
- Methane metabolism: 4, 4
- Toluene degradation: 4, 3
- Fatty Acid Degradation: 4, 2
- D-Alanine metabolism: 3, 5
- beta-Alanine metabolism: 3, 3
- Glyoxylate and dicarboxylate metabolism: 3, 8
- Glycerolipid metabolism: 3, 4
- Tryptophan metabolism: 3, 4
- D-Glutamine and D-glutamate metabolism: 3, 3
- Glutathione metabolism: 3, 4
- Monoterpenoid biosynthesis: 3, 1
- Biotin metabolism: 3, 2
- fatty acid beta-oxidation II (peroxisome): 3, 2
- superpathway of phospholipid biosynthesis I (bacteria): 3, 0
- dTDP-3-acetamido-alpha-D-fucose biosynthesis: 2, 2
- Styrene degradation: 2, 2
- Xylene degradation: 2, 1
- Benzoate degradation: 2, 1
- Sphingolipid metabolism: 2, 6
- Taurine and hypotaurine metabolism: 2, 2
- Phenylpropanoid biosynthesis: 2, 2
- Caprolactam degradation: 2, 2
- Carbon fixation in photosynthetic organisms: 2, 2
- Aminobenzoate degradation: 2, 2
- Butanoate metabolism: 2, 2
- Inositol phosphate metabolism: 2, 2
- Arachidonic acid metabolism: 2, 2
- Sulfur metabolism: 2, 1
- Fluorobenzoate degradation: 2, 2
- Cyanoamino acid metabolism: 2, 1
- Butirosin and neomycin biosynthesis: 2, 1
- capsaicin biosynthesis: 2, 0
- Ether lipid metabolism: 1, 1
- C5-Branched dibasic acid metabolism: 1, 2
- N-Glycan biosynthesis: 1, 3
- lactose degradation II: 1, 5
- Polyketide sugar unit biosynthesis: 1, 1
- Chloroalkane and chloroalkene degradation: 1, 1
- Phosphonate and phosphinate metabolism: 1, 1
- Ascorbate and aldarate metabolism: 1, 1
- enterobacterial common antigen biosynthesis: 1, 2
- superpathway of seleno-compound metabolism: 1, 1
- Kdo transfer to lipid IVA III (Chlamydia): 1, 2
- Biosynthesis of unsaturated fatty acids: 1, 4
- Tyrosine metabolism: 1, 1
- pyruvate fermentation to acetate and lactate I: 1, 1
- superpathway of cytosolic glycolysis (plants), pyruvate dehydrogenase and TCA cycle: 1, 1
- Biosynthesis of ansamycins: 1, 1
- Glycosphingolipid biosynthesis - ganglio series: 1, 2
- Lipoic acid metabolism: 1, 1
- Limonene and pinene degradation: 1, 1
- Penicillin and cephalosporin biosynthesis: 1, 1
- molybdenum cofactor biosynthesis: 1, 2
- Pentose and glucuronate interconversions: 1, 1
- superpathway of (Kdo)2-lipid A biosynthesis: 1, 1
- L-lysine biosynthesis I: 1, 0
- nitrogen fixation II (flavodoxin): 1, 0
- nitrite-dependent anaerobic methane oxidation: 1, 0
- Carbon fixation pathways in prokaryotes: 1, 0
- iron reduction and absorption: 1, 0
- nitrate reduction I (denitrification): 1, 0
- Valine, leucine and isoleucine biosynthesis: 1, 0
- assimilatory sulfate reduction II: 1, 0

Biomass reaction Biomass Reaction: 0.4 Protein biosynthesis + 0.15 RNA transcription + 0.05 DNA replication + 0.05 Lipid + 0.2 Cofactor Pool + 20 H2O + 20 ATP => Biomass + 20 ADP + 20 Phosphate